# Cardiolipin Biosynthesis CL(18:4(6Z,9Z,12Z,15Z)/18:4(6Z,9Z,12Z,15Z)/14:0/18:1(9Z)) (SMP0660610)

Organism: Rattus norvegicus
Category: Metabolite Pathway / Metabolic
Propagated by homology from SMP0220026

## Description
Cardiolipin (CL) is an important component of the inner mitochondrial membrane where it constitutes about 20% of the total lipid composition. It is essential for the optimal function of numerous enzymes that are involved in mitochondrial energy metabolism (Wikipedia). Cardiolipin biosynthesis occurs mainly in the mitochondria, but there also exists an alternative synthesis route for CDP-diacylglycerol that takes place in the endoplasmic reticulum. This second route may supplement this pathway. All membrane-localized enzymes are coloured dark green in the image. First, dihydroxyacetone phosphate (or glycerone phosphate) from glycolysis is used by the cytosolic enzyme glycerol-3-phosphate dehydrogenase [NAD(+)] to synthesize sn-glycerol 3-phosphate. Second, the mitochondrial outer membrane enzyme glycerol-3-phosphate acyltransferase esterifies an acyl-group to the sn-1 position of sn-glycerol 3-phosphate to form 1-acyl-sn-glycerol 3-phosphate (lysophosphatidic acid or LPA). Third, the enzyme 1-acyl-sn-glycerol-3-phosphate acyltransferase converts LPA into phosphatidic acid (PA or 1,2-diacyl-sn-glycerol 3-phosphate) by esterifying an acyl-group to the sn-2 position of the glycerol backbone. PA is then transferred to the inner mitochondrial membrane to continue cardiolipin synthesis. Fourth, magnesium-dependent phosphatidate cytidylyltransferase catalyzes the conversion of PA into CDP-diacylglycerol. Fifth, CDP-diacylglycerol--glycerol-3-phosphate 3-phosphatidyltransferase synthesizes phosphatidylglycerophosphate (PGP). Sixth, phosphatidylglycerophosphatase and protein-tyrosine phosphatase dephosphorylates PGP to form phosphatidylglycerol (PG). Last, cardiolipin synthase catalyzes the synthesis of cardiolipin by transferring a phosphatidyl group from a second CDP-diacylglycerol to PG. It requires a divalent metal cation cofactor.

## References
PMID 15057822, PMID 22673903, PMID 15489334, PMID 15632090